AGORA 1.03 Staphylococcus vitulinus F1028: Pyruvate metabolism
Organism: Staphylococcus vitulinus F1028
19 reactions and 23 genes.

1. aldehyde dehydrogenase (aminoacetaldehyde, nad[c])
   Aminoacetaldehyde + H2O + NAD+ ⇌ Glycine + 2 H+ + NADH  (cytosol)
   Genes: g.25042.CDS.1614 or g.25042.CDS.128 or g.25042.CDS.2333

2. Acetyl-CoA:carbon-dioxide ligase (ADP-forming)
   Acetyl-CoA + Carboxybiotin-carboxyl-carrier protein → Holocarboxylase (biotin covalent bound to Lys residue of apoC) + Malonyl-CoA  (cytosol)
   Genes: g.25042.CDS.501 and g.25042.CDS.666

3. 2-Oxogluterate synthase
   CO2 + NADH + Succinyl-CoA → 2-Oxoglutarate + CoA + NAD+  (cytosol)
   Genes: g.25042.CDS.1286 or g.25042.CDS.1731

4. alcohol dehydrogenase (glycerol), EC 1.1.1.21, 1.1.1.72
   D-Glyceraldehyde + H+ + NADH ⇌ Glycerol + NAD+  (cytosol)
   Genes: g.25042.CDS.365 or g.25042.CDS.2251

5. Dihydroxyacetone phosphotransferase, EC 2.7.1.121
   glycerone + Phosphoenolpyruvate → Dihydroxyacetone phosphate + pyruvate  (cytosol)
   Genes: g.25042.CDS.76 or g.25042.CDS.76 or g.25042.CDS.184 or g.25042.CDS.140

6. D-Lactate Dehydrogenase, EC 1.1.1.28
   (R)-lactate + NAD+ ⇌ H+ + NADH + pyruvate  (cytosol)
   Genes: g.25042.CDS.2055 or g.25042.CDS.2055

7. pyruvate oxidase
   H2O + pyruvate + Ubiquinone-8 → acetate + CO2 + Ubiquinol-8  (cytosol)
   Genes: g.25042.CDS.2099

8. acetate kinase, EC 2.7.2.1, 2.7.2.15
   acetate + ATP ⇌ Acetyl phosphate + ADP  (cytosol)
   Genes: g.25042.CDS.2295

9. acylphosphatase (2), EC 3.6.1.7
   Acetyl phosphate + H2O → acetate + H+ + phosphate  (cytosol)
   Genes: g.25042.CDS.1774

10. phosphotransacetylase, EC 2.3.1.8
   Acetyl-CoA + phosphate ⇌ Acetyl phosphate + CoA  (cytosol)
   Genes: g.25042.CDS.1337

11. pyruvate decarboxylase, EC 4.1.1.1
   H+ + pyruvate → acetaldehyde + CO2  (cytosol)
   Genes: g.25042.CDS.1542 or g.25042.CDS.1542

12. Hydroxyacylglutathione Hydrolase, EC 3.1.2.6
   H2O + (R)-S-lactoylglutathionate(1-) → Reduced glutathione + H+ + (R)-lactate  (cytosol)
   Genes: g.25042.CDS.1580

13. D-Lactate dehydrogenase irreversible
   2 Ferricytochrome c + (R)-lactate → 2 Ferrocytochrome C + 2 H+ + pyruvate  (cytosol)
   Genes: g.25042.CDS.2055

14. D-lactate dehydrogenase
   (R)-lactate + Ubiquinone-8 → pyruvate + Ubiquinol-8  (cytosol)
   Genes: g.25042.CDS.2055

15. S lactate acetaldehyde lyase formate forming, irreversible
   (S)-lactate → acetaldehyde + Formate  (cytosol)
   Genes: g.25042.CDS.1769

16. L-Lactate dehydrogenase, irreversible
   2 Ferricytochrome c + (S)-lactate → 2 Ferrocytochrome C + 2 H+ + pyruvate  (cytosol)
   Genes: g.25042.CDS.1393

17. L-Lactate dehydrogenase (ubiquinone), EC 1.1.2.3
   (S)-lactate + Ubiquinone-8 → pyruvate + Ubiquinol-8  (cytosol)
   Genes: g.25042.CDS.1393

18. L-Lactate dehydrogenase (menaquinone), EC 1.1.2.3
   (S)-lactate + Menaquinone 8 → Menaquinol 8 + pyruvate  (cytosol)
   Genes: g.25042.CDS.1393

19. Malic Enzyme (NADP), EC 1.1.1.40
   (S)-malate(2-) + NADP+ → CO2 + NADPH + pyruvate  (cytosol)
   Genes: g.25042.CDS.182 or g.25042.CDS.93

Genes: g.25042.CDS.1614, g.25042.CDS.128, g.25042.CDS.2333, g.25042.CDS.501, g.25042.CDS.666, g.25042.CDS.2295, g.25042.CDS.1774, g.25042.CDS.1286, g.25042.CDS.1731, g.25042.CDS.365, g.25042.CDS.2251, g.25042.CDS.76, g.25042.CDS.184, g.25042.CDS.140, g.25042.CDS.2055, g.25042.CDS.1580, g.25042.CDS.1769, g.25042.CDS.1393, g.25042.CDS.182, g.25042.CDS.93, g.25042.CDS.2099, g.25042.CDS.1337, g.25042.CDS.1542